1496.5035.PATRIC.KEGGprot.bhi (csbl/cdifficile_diet_interactions): Tyrosine metabolism
Organism: an organism or community that the file does not name
5 reactions and 7 genes.
The model file names no subsystems; reactions are grouped by the subsystem or pathway that their identifiers have in BiGG, VMH, KEGG or MetaCyc, so a group may be only a fragment of its pathway.
The model names genes by KEGG entries, such as pfu:PF0075. These are probably homologs, not this organism's own genes.

1. 3,4-Dihydroxyphenylglycolaldehyde Reductase, EC 1.1.1.1
   3,4-Dihydroxymandelaldehyde + NADH + H+ <=> 3,4-Dihydroxyphenylethyleneglycol + NAD  (cytosol)
   Genes: pfu:PF0075 or cdc:CD196_0353 or pdc:CDIF630_03291 or toc:Toce_0214 or cdc:CD196_2753

2. 3-Fumarylpyruvate Fumarylhydrolase, EC 3.7.1.-, 3.7.1.20, 3.7.1.5
   3-Fumarylpyruvate + H2O => Pyruvate + H+ + Fumarate  (cytosol)
   Genes: aqt:FN924_17550 or gej:A0V43_04730

3. Homogentisate:oxygen 1,2-oxidoreductase (decyclizing), EC 1.13.11.5
   O2 + Homogentisate => 4-Maleylacetoacetate + H+  (cytosol)

4. 4-Maleylacetoacetate cis-trans-isomerase, EC 5.2.1.2
   4-Maleylacetoacetate <=> Fumarylacetoacetate  (cytosol)

5. 4-Fumarylacetoacetate Fumarylhydrolase, EC 3.7.1.2
   Fumarylacetoacetate + H2O => H+ + Fumarate + Acetoacetate  (cytosol)